Terpenoid backbone biosynthesis in Intestinibacter nov ERR2221096
Subsystem of AGORA2 Intestinibacter nov ERR2221096, a genome-scale metabolic model of Intestinibacter nov ERR2221096, version 2.01. It holds 14 reactions and 8 genes.
Reactions are grouped by the subsystem they have in other AGORA2 strains.

1. 1-deoxy-D-xylulose 5-phosphate synthase (DXPS), EC 4.1.3.37
   Glyceraldehyde 3-phosphate + H+ + Pyruvate => CO2 + 1-deoxy-D-xylulose 5-phosphate  (cytoplasm)
   Genes: ERR2221096.contigs.RAST.CDS.614

2. 1-deoxy-D-xylulose reductoisomerase, reversible (DXPRIr), EC 1.1.1.267
   1-deoxy-D-xylulose 5-phosphate + H+ + NADPH <=> 2-C-methyl-D-erythritol 4-phosphate + NADP+  (cytoplasm)
   Genes: ERR2221096.contigs.RAST.CDS.1167

3. 2-C-methyl-D-erythritol 4-phosphate cytidylyltransferase (MEPCT), EC 2.7.7.60
   2-C-methyl-D-erythritol 4-phosphate + CTP + H+ => 4-(cytidine 5-diphospho)-2-C-methyl-D-erythritol + Diphosphate  (cytoplasm)
   Genes: ERR2221096.contigs.RAST.CDS.88

4. 4-(cytidine 5-diphospho)-2-C-methyl-D-erythritol kinase (CDPMEK), EC 2.7.1.148
   4-(cytidine 5-diphospho)-2-C-methyl-D-erythritol + ATP => 2-phospho-4-(cytidine 5-diphospho)-2-C-methyl-D-erythritol + ADP + H+  (cytoplasm)
   Genes: ERR2221096.contigs.RAST.CDS.936

5. 2-C-methyl-D-erythritol 2,4-cyclodiphosphate synthase (MECDPS), EC 4.6.1.12
   2-phospho-4-(cytidine 5-diphospho)-2-C-methyl-D-erythritol => 2-C-methyl-D-erythritol 2,4-cyclodiphosphate + CMP  (cytoplasm)
   Genes: ERR2221096.contigs.RAST.CDS.87

6. 2C-methyl-D-erythritol 2,4 cyclodiphosphate dehydratase (MECDPDH2), EC 1.17.7.1
   2-C-methyl-D-erythritol 2,4-cyclodiphosphate + NADH => 1-hydroxy-2-methyl-2-(E)-butenyl 4-diphosphate + H2O + NAD+  (cytoplasm)
   Genes: ERR2221096.contigs.RAST.CDS.1165

7. 1-hydroxy-2-methyl-2-(E)-butenyl 4-diphosphate reductase (dmpp) (DMPPS), EC 1.17.1.2
   1-hydroxy-2-methyl-2-(E)-butenyl 4-diphosphate + H+ + NADH => Dimethylallyl diphosphate + H2O + NAD+  (cytoplasm)
   Genes: ERR2221096.contigs.RAST.CDS.1066

8. 4-hydroxy-3-methylbut-2-enyl diphosphate reductase (NADP), reversible (DMPPS2r), EC 1.17.1.2
   1-hydroxy-2-methyl-2-(E)-butenyl 4-diphosphate + H+ + NADPH <=> Dimethylallyl diphosphate + H2O + NADP+  (cytoplasm)
   Genes: ERR2221096.contigs.RAST.CDS.1066

9. 1-hydroxy-2-methyl-2-(E)-butenyl 4-diphosphate reductase (ipdp) (IPDPS), EC 1.17.1.2
   1-hydroxy-2-methyl-2-(E)-butenyl 4-diphosphate + H+ + NADH => H2O + Isopentenyl diphosphate + NAD+  (cytoplasm)
   Genes: ERR2221096.contigs.RAST.CDS.1066

10. geranylgeranyltranstransferase (GGTT), EC 2.5.1.81
   2-trans,6-trans,10-trans-geranylgeranyl diphosphate(3-) + Isopentenyl diphosphate => all-trans-Pentaprenyl diphosphate + Diphosphate  (cytoplasm)
   Genes: ERR2221096.contigs.RAST.CDS.2689

11. trans-pentaprenyltranstransferase (PPTT), EC 2.5.1.90
   Isopentenyl diphosphate + all-trans-Pentaprenyl diphosphate => all-trans-Hexaprenyl diphosphate + Diphosphate  (cytoplasm)
   Genes: ERR2221096.contigs.RAST.CDS.2689

12. trans-hexaprenyltranstransferase (HEXTT), EC 2.5.1.30
   all-trans-Hexaprenyl diphosphate + Isopentenyl diphosphate => all-trans-Heptaprenyl diphosphate + Diphosphate  (cytoplasm)
   Genes: unknown gene and ERR2221096.contigs.RAST.CDS.2689

13. all-trans-Heptaprenyltransferase (HETT), EC 2.5.1.90
   all-trans-Heptaprenyl diphosphate + Isopentenyl diphosphate => all-trans-Octaprenyl diphosphate + Diphosphate  (cytoplasm)

14. isopentenyl-diphosphateNAD(P)+ oxidoreductase (IPDPS2), EC 1.17.1.2
   1-hydroxy-2-methyl-2-(E)-butenyl 4-diphosphate + H+ + NADPH => H2O + Isopentenyl diphosphate + NADP+  (cytoplasm)
   Genes: ERR2221096.contigs.RAST.CDS.1066

Genes: ERR2221096.contigs.RAST.CDS.936, ERR2221096.contigs.RAST.CDS.1066, ERR2221096.contigs.RAST.CDS.1167, ERR2221096.contigs.RAST.CDS.614, ERR2221096.contigs.RAST.CDS.2689, ERR2221096.contigs.RAST.CDS.1165, ERR2221096.contigs.RAST.CDS.87, ERR2221096.contigs.RAST.CDS.88